1263758.3 (emmamglass/PATHGENN): Exchange and demand reactions
Organism: Mycoplasmoides pneumoniae 51494
52 reactions.

Boundary reactions, extracellular, both ways: Co2+; Nitrate; L-Methionine; L-Threonine; Riboflavin; Deoxycytidine; L-Tryptophan; BIOT; Cl-; K+; L-Cysteine; Ca2+; L-Histidine; L-Asparagine; Uracil; L-Phenylalanine; 2-Oxoglutarate; Deoxyadenosine; Mn2+; L-Leucine; L-Valine; Phosphate; Oxalate; PAN; Na+; D-Fructose; Formate; L-Alanine; Pyridoxol; L-Proline; Sulfate; Thiamin; Nicotinamide; L-Tyrosine; Fe2+; Malonate; Mg; Citrulline; Isocitrate; Folate; H+; H2O; L-Arginine; L-Aspartate; L-Glutamine; L-Glutamate; Glycine; L-Isoleucine; L-Lysine; L-Serine; D-Glucose.
Boundary reactions, cytosol, leaves the system: Biomass.